De Novo Triacylglycerol Biosynthesis TG(i-20:0/22:0/i-18:0) (SMP0040180, PW041084)

Organism: Homo sapiens
Category: Metabolite Pathway / Metabolic

Summary
A triglyceride (TG, triacylglycerol, TAG, or triacylglyceride) is an ester derived from glycerol and three fatty acids. Triglycerides are the main constituents of body fat in humans and other animals, as well as vegetable fat. They are also present in the blood to enable the bidirectional transference of adipose fat and blood glucose from the liver, and are a major component of human skin oils. (Wikipedia) De novo biosynthesis of triglycerides is also known as the phosphatidic acid pathway, and it is mainly associated with the liver and adipose tissue. All membrane-localized enzymes are coloured dark green in the image. First, dihydroxyacetone phosphate (or glycerone phosphate) from glycolysis is used by the cytosolic enzyme glycerol-3-phosphate dehydrogenase [NAD(+)] to synthesize sn-glycerol 3-phosphate. Second, the mitochondrial outer membrane enzyme glycerol-3-phosphate acyltransferase esterifies an acyl-group to the sn-1 position of sn-glycerol 3-phosphate to form 1-acyl-sn-glycerol 3-phosphate (lysophosphatidic acid or LPA). The next three steps are localized to the endoplasmic reticulum membrane. The enzyme 1-acyl-sn-glycerol-3-phosphate acyltransferase converts LPA into phosphatidic acid (1,2-diacyl-sn-glycerol 3-phosphate) by esterifying an acyl-group to the sn-2 position of the glycerol backbone. Next, magnesium-dependent phosphatidate phosphatase catalyzes the conversion of phosphatidic acid into diacylglycerol. Last, the enzyme diacylglycerol O-acyltransferase synthesizes triacylglycerol from diacylglycerol and a fatty acyl-CoA.

Proteins
Glycerol-3-phosphate acyltransferase 1, mitochondrial (GPAM, Q9HCL2); Glycerol-3-phosphate dehydrogenase [NAD(+)], cytoplasmic (GPD1, P21695); 1-acyl-sn-glycerol-3-phosphate acyltransferase alpha (AGPAT1, Q99943); Diacylglycerol O-acyltransferase 1 (DGAT1, O75907); Phosphatidate phosphatase LPIN1 (LPIN1, Q14693)

Metabolites
Coenzyme A; DG(i-20:0/22:0/0:0); Dihydroxyacetone phosphate; Docosanoyl-CoA; Glycerol 3-phosphate; Hydrogen Ion; Isoeicosanoyl-CoA; Isooctadecanoyl-CoA; LPA(i-20:0/0:0); NAD; NADH; PA(i-20:0/22:0); Phosphate; TG(i-20:0/22:0/i-18:0); Water

Reactions and transport
1. NADH + Dihydroxyacetone phosphate + Hydrogen Ion => NAD + Glycerol 3-phosphate; catalyst: Glycerol-3-phosphate dehydrogenase [NAD(+)], cytoplasmic (GPD1)
2. Isoeicosanoyl-CoA + Glycerol 3-phosphate => Coenzyme A + LPA(i-20:0/0:0); catalyst: Glycerol-3-phosphate acyltransferase 1, mitochondrial (GPAM)
3. LPA(i-20:0/0:0) + Docosanoyl-CoA => Coenzyme A + PA(i-20:0/22:0); catalyst: 1-acyl-sn-glycerol-3-phosphate acyltransferase alpha (AGPAT1)
4. Water + PA(i-20:0/22:0) => DG(i-20:0/22:0/0:0) + Phosphate; catalyst: Phosphatidate phosphatase LPIN1 (LPIN1)
5. DG(i-20:0/22:0/0:0) + Isooctadecanoyl-CoA => Coenzyme A + TG(i-20:0/22:0/i-18:0); catalyst: Diacylglycerol O-acyltransferase 1 (DGAT1)

Linked pathways
Glycolysis via Dihydroxyacetone phosphate

References
PMID 18238778, PMID 21873652, PMID 16214399, PMID 8944226, PMID 24549054, PMID 7772607, PMID 14702039, PMID 17974005